One subsystem of Dickeya_0 (cgj-tang/MAMBO_MCMC_run), a genome-scale metabolic model of Dickeya parazeae Ech586: 7 reactions and 5 genes.
The model file names no subsystems; reactions are grouped by the subsystem or pathway that their identifiers have in BiGG, VMH, KEGG or MetaCyc, so a group may be only a fragment of its pathway.

1. Hydorogen-peroxide:hydrogen-peroxide oxidoreductase, EC 1.11.1.21, 1.11.1.6
   4 O2 + 2 3-Hydroxyanthranilate <-> 2 H2O2 + 2 H+ + 2 O2- + Cinnavalininate  (cytosol_0)
   Genes: (fig|590409.4.peg.1359) or (fig|590409.4.peg.3204)

2. 5-Hydroxykynurenamine decarboxy-lyase, EC 4.1.1.28
   CO2 + 5-Hydroxykynurenamine <-> H+ + 5-Hydroxykynurenine  (cytosol_0)
   Genes: fig|590409.4.peg.185

3. L-Tryptophan decarboxy-lyase, EC 4.1.1.105, 4.1.1.28
   L-Tryptophan + H+ -> CO2 + Tryptamine  (cytosol_0)
   Genes: fig|590409.4.peg.185

4. L tryptophan indole lyase deaminating pyruvate forming, EC 4.1.99.1
   H2O + L-Tryptophan -> NH3 + Pyruvate + indol  (cytosol_0)
   Genes: fig|590409.4.peg.3584

5. rxn03366, EC 1.2.1.-
   H2O + NADP + 5-(2'-Formylethyl)-4,6-dihydroxypicolinate <-> NADPH + 2 H+ + 5-(2'-Carboxyethyl)-4,6-dihydroxypicolinate  (cytosol_0)
   Genes: fig|590409.4.peg.3885

6. rxn03365, EC 1.2.1.-
   H2O + NAD + 5-(2'-Formylethyl)-4,6-dihydroxypicolinate <-> NADH + 2 H+ + 5-(2'-Carboxyethyl)-4,6-dihydroxypicolinate  (cytosol_0)
   Genes: fig|590409.4.peg.3885

7. 5-Hydroxy-L-tryptophan decarboxy-lyase, EC 4.1.1.28
   H+ + 5-Hydroxy-L-tryptophan <-> CO2 + Serotonin  (cytosol_0)
   Genes: fig|590409.4.peg.185

Subsystem: Tryptophan metabolism